Fatty acid degradation in Saccharomyces cerevisiae S288C
Subsystem of GECKO model of The Consensus Genome-Scale Metabolic Model of Yeast (SchubertP/DeleteriousGenes), a genome-scale metabolic model of Saccharomyces cerevisiae S288C. It holds 84 reactions and 6 genes.

1. acyl-CoA oxidase (hexacosanoyl-CoA) (ACOAO9p), EC 1.3.3.6
   hexacosanoyl-CoA + oxygen + 1.90049 Acyl-coenzyme A oxidase => hydrogen peroxide + trans-hexacos-2-enoyl-CoA  (peroxisome)
   Genes: POX1 [YGL205W]

2. 2-enoyl-CoA hydratase (3-hydroxyhexacosanoyl-CoA) (r_2253), EC 1.1.1.n12, 4.2.1.119
   H2O + trans-hexacos-2-enoyl-CoA + 2.90942 Peroxisomal hydratase-dehydrogenase-epimerase => (S)-3-hydroxyhexacosanoyl-CoA  (peroxisome)
   Genes: FOX2 [YKR009C]
   Evidence: PMID 12697341

3. 3-hydroxyacyl-CoA dehydrogenase (3-oxohexacosanoyl-CoA) (r_2270), EC 1.1.1.n12, 4.2.1.119
   (S)-3-hydroxyhexacosanoyl-CoA + NAD + 2.90942 Peroxisomal hydratase-dehydrogenase-epimerase => 3-oxohexacosanoyl-CoA + H+ + NADH  (peroxisome)
   Genes: FOX2 [YKR009C]
   Evidence: PMID 12697341

4. acetyl-CoA C-acyltransferase (tetracosanoyl-CoA) (ACACT9p), EC 2.3.1.16
   3-oxohexacosanoyl-CoA + CoA + 1.79151 3-ketoacyl-CoA thiolase, peroxisomal => acetyl-CoA + tetracosanoyl-CoA  (peroxisome)
   Genes: POT1 [YIL160C]

5. acyl-CoA oxidase (tetracosanoyl-CoA) (HMR_3062), EC 1.3.3.6
   oxygen + tetracosanoyl-CoA + 1.90049 Acyl-coenzyme A oxidase => hydrogen peroxide + trans-tetracos-2-enoyl-CoA  (peroxisome)
   Genes: POX1 [YGL205W]
   Evidence: PMID 12697341

6. 2-enoyl-CoA hydratase (3-hydroxytetracosanoyl-CoA) (r_2259), EC 1.1.1.n12, 4.2.1.119
   H2O + trans-tetracos-2-enoyl-CoA + 2.90942 Peroxisomal hydratase-dehydrogenase-epimerase => (R)-3-hydroxytetracosanoyl-CoA  (peroxisome)
   Genes: FOX2 [YKR009C]
   Evidence: PMID 12697341

7. 3-hydroxyacyl-CoA dehydrogenase (3-oxotetracosanoyl-CoA) (r_2276), EC 1.1.1.n12, 4.2.1.119
   NAD + (R)-3-hydroxytetracosanoyl-CoA + 2.90942 Peroxisomal hydratase-dehydrogenase-epimerase => H+ + NADH + 3-oxotetracosanoyl-CoA  (peroxisome)
   Genes: FOX2 [YKR009C]
   Evidence: PMID 12697341

8. acetyl-CoA C-acyltransferase (docosanoyl-CoA) (HMR_3065), EC 2.3.1.16
   CoA + 3-oxotetracosanoyl-CoA + 1.79151 3-ketoacyl-CoA thiolase, peroxisomal => acetyl-CoA + docosanoyl-CoA  (peroxisome)
   Genes: POT1 [YIL160C]
   Evidence: PMID 12697341

9. acyl-CoA oxidase (docosanoyl-CoA) (r_2240), EC 1.3.3.6
   oxygen + docosanoyl-CoA + 1.90049 Acyl-coenzyme A oxidase => hydrogen peroxide + trans-docos-2-enoyl-CoA  (peroxisome)
   Genes: POX1 [YGL205W]
   Evidence: PMID 12697341

10. 2-enoyl-CoA hydratase (3-hydroxydocosanoyl-CoA) (r_2258), EC 1.1.1.n12, 4.2.1.119
   H2O + trans-docos-2-enoyl-CoA + 2.90942 Peroxisomal hydratase-dehydrogenase-epimerase => (R)-3-hydroxydocosanoyl-CoA  (peroxisome)
   Genes: FOX2 [YKR009C]
   Evidence: PMID 12697341

11. 3-hydroxyacyl-CoA dehydrogenase (3-oxodocosanoyl-CoA) (r_2275), EC 1.1.1.n12, 4.2.1.119
   NAD + (R)-3-hydroxydocosanoyl-CoA + 2.90942 Peroxisomal hydratase-dehydrogenase-epimerase => H+ + NADH + 3-oxodocosanoyl-CoA  (peroxisome)
   Genes: FOX2 [YKR009C]
   Evidence: PMID 12697341

12. acetyl-CoA C-acyltransferase (icosanoyl-CoA) (HMR_3069), EC 2.3.1.16
   CoA + 3-oxodocosanoyl-CoA + 1.79151 3-ketoacyl-CoA thiolase, peroxisomal => acetyl-CoA + icosanoyl-CoA  (peroxisome)
   Genes: POT1 [YIL160C]
   Evidence: PMID 12697341

13. acyl-CoA oxidase (icosanoyl-CoA) (r_2239), EC 1.3.3.6
   oxygen + icosanoyl-CoA + 1.90049 Acyl-coenzyme A oxidase => hydrogen peroxide + trans-icos-2-enoyl-CoA  (peroxisome)
   Genes: POX1 [YGL205W]
   Evidence: PMID 12697341

14. 2-enoyl-CoA hydratase (3-hydroxyicosanoyl-CoA) (r_2257), EC 1.1.1.n12, 4.2.1.119
   H2O + trans-icos-2-enoyl-CoA + 2.90942 Peroxisomal hydratase-dehydrogenase-epimerase => (R)-3-hydroxyicosanoyl-CoA  (peroxisome)
   Genes: FOX2 [YKR009C]
   Evidence: PMID 12697341

15. 3-hydroxyacyl-CoA dehydrogenase (3-oxoicosanoyl-CoA) (r_2274), EC 1.1.1.n12, 4.2.1.119
   NAD + (R)-3-hydroxyicosanoyl-CoA + 2.90942 Peroxisomal hydratase-dehydrogenase-epimerase => H+ + NADH + 3-oxoicosanoyl-CoA  (peroxisome)
   Genes: FOX2 [YKR009C]
   Evidence: PMID 12697341

16. acetyl-CoA C-acyltransferase (stearoyl-CoA) (HMR_3073), EC 2.3.1.16
   CoA + 3-oxoicosanoyl-CoA + 1.79151 3-ketoacyl-CoA thiolase, peroxisomal => acetyl-CoA + stearoyl-CoA  (peroxisome)
   Genes: POT1 [YIL160C]
   Evidence: PMID 12697341

17. acyl-CoA oxidase (octadecanoyl-CoA) (ACOAO8p), EC 1.3.3.6
   oxygen + stearoyl-CoA + 1.12278 Acyl-coenzyme A oxidase => hydrogen peroxide + trans-octadec-2-enoyl-CoA  (peroxisome)
   Genes: POX1 [YGL205W]

18. 2-enoyl-CoA hydratase (3-hydroxyoctadecanoyl-CoA) (HMR_3075), EC 1.1.1.n12, 4.2.1.119
   H2O + trans-octadec-2-enoyl-CoA + 2.02461 Peroxisomal hydratase-dehydrogenase-epimerase => 3-hydroxyoctadecanoyl-CoA  (peroxisome)
   Genes: FOX2 [YKR009C]
   Evidence: PMID 12697341

19. 3-hydroxyacyl-CoA dehydrogenase (3-oxooctadecanoyl-CoA) (HMR_3076), EC 1.1.1.n12, 4.2.1.119
   3-hydroxyoctadecanoyl-CoA + NAD + 6.45558 Peroxisomal hydratase-dehydrogenase-epimerase => 3-oxooctadecanoyl-CoA + H+ + NADH  (peroxisome)
   Genes: FOX2 [YKR009C]
   Evidence: PMID 12697341

20. acetyl-CoA C-acyltransferase (palmitoyl-CoA) (ACACT8p), EC 2.3.1.16
   3-oxooctadecanoyl-CoA + CoA + 2.64903 3-ketoacyl-CoA thiolase, peroxisomal => acetyl-CoA + palmitoyl-CoA  (peroxisome)
   Genes: POT1 [YIL160C]

21. acyl-CoA oxidase (hexadecanoyl-CoA) (ACOAO7p), EC 1.3.3.6
   oxygen + palmitoyl-CoA + 1.12278 Acyl-coenzyme A oxidase => hexadec-2-enoyl-CoA + hydrogen peroxide  (peroxisome)
   Genes: POX1 [YGL205W]

22. 2-enoyl-CoA hydratase (3-hydroxyhexadecanoyl-CoA) (ECOAH7p), EC 1.1.1.n12, 4.2.1.119
   H2O + hexadec-2-enoyl-CoA + 2.79899 Peroxisomal hydratase-dehydrogenase-epimerase => (S)-3-hydroxypalmitoyl-CoA  (peroxisome)
   Genes: FOX2 [YKR009C]
   Evidence: PMID 12697341

23. 3-hydroxyacyl-CoA dehydrogenase (3-oxohexadecanoyl-CoA) (HACD7p), EC 1.1.1.n12, 4.2.1.119
   (S)-3-hydroxypalmitoyl-CoA + NAD + 13.1322 Peroxisomal hydratase-dehydrogenase-epimerase => 3-oxopalmitoyl-CoA + H+ + NADH  (peroxisome)
   Genes: FOX2 [YKR009C]
   Evidence: PMID 12697341

24. acetyl-CoA C-acyltransferase (myristoyl-CoA) (ACACT7p), EC 2.3.1.16
   3-oxopalmitoyl-CoA + CoA + 2.64903 3-ketoacyl-CoA thiolase, peroxisomal => acetyl-CoA + myristoyl-CoA  (peroxisome)
   Genes: POT1 [YIL160C]

25. acyl-CoA oxidase (tetradecanoyl-CoA) (ACOAO6p), EC 1.3.3.6
   myristoyl-CoA + oxygen + 1.12278 Acyl-coenzyme A oxidase => hydrogen peroxide + trans-tetradec-2-enoyl-CoA  (peroxisome)
   Genes: POX1 [YGL205W]

26. 2-enoyl-CoA hydratase (3-hydroxytetradecanoyl-CoA) (ECOAH6p), EC 1.1.1.n12, 4.2.1.119
   H2O + trans-tetradec-2-enoyl-CoA + 2.79899 Peroxisomal hydratase-dehydrogenase-epimerase => (S)-3-hydroxytetradecanoyl-CoA  (peroxisome)
   Genes: FOX2 [YKR009C]
   Evidence: PMID 12697341

27. 3-hydroxyacyl-CoA dehydrogenase (3-oxotetradecanoyl-CoA) (HACD6p), EC 1.1.1.n12, 4.2.1.119
   (S)-3-hydroxytetradecanoyl-CoA + NAD + 13.1322 Peroxisomal hydratase-dehydrogenase-epimerase => 3-oxotetradecanoyl-CoA + H+ + NADH  (peroxisome)
   Genes: FOX2 [YKR009C]

28. acetyl-CoA C-acyltransferase (lauroyl-CoA) (ACACT6p), EC 2.3.1.16
   3-oxotetradecanoyl-CoA + CoA + 2.64903 3-ketoacyl-CoA thiolase, peroxisomal => acetyl-CoA + lauroyl-CoA  (peroxisome)
   Genes: POT1 [YIL160C]

29. acyl-CoA oxidase (dodecanoyl-CoA) (ACOAO5p), EC 1.3.3.6
   lauroyl-CoA + oxygen + 1.12278 Acyl-coenzyme A oxidase => hydrogen peroxide + trans-dodec-2-enoyl-CoA  (peroxisome)
   Genes: POX1 [YGL205W]

30. 2-enoyl-CoA hydratase (3-hydroxydodecanoyl-CoA) (ECOAH5p), EC 1.1.1.n12, 4.2.1.119
   H2O + trans-dodec-2-enoyl-CoA + 2.79899 Peroxisomal hydratase-dehydrogenase-epimerase => (R)-3-hydroxylauroyl-CoA  (peroxisome)
   Genes: FOX2 [YKR009C]
   Evidence: PMID 12697341

31. 3-hydroxyacyl-CoA dehydrogenase (3-oxododecanoyl-CoA) (HACD5p), EC 1.1.1.n12, 4.2.1.119
   (R)-3-hydroxylauroyl-CoA + NAD + 13.1322 Peroxisomal hydratase-dehydrogenase-epimerase => 3-oxolauroyl-CoA + H+ + NADH  (peroxisome)
   Genes: FOX2 [YKR009C]
   Evidence: PMID 12697341

32. acetyl-CoA C-acyltransferase (decanoyl-CoA) (r_0107), EC 2.3.1.16
   3-oxolauroyl-CoA + CoA + 2.64903 3-ketoacyl-CoA thiolase, peroxisomal => acetyl-CoA + decanoyl-CoA  (peroxisome)
   Genes: POT1 [YIL160C]

33. acyl-CoA oxidase (decanoyl-CoA) (r_0120), EC 1.3.3.6
   decanoyl-CoA + oxygen + 1.12278 Acyl-coenzyme A oxidase => hydrogen peroxide + trans-dec-2-enoyl-CoA  (peroxisome)
   Genes: POX1 [YGL205W]

34. 2-enoyl-CoA hydratase (3-hydroxydecanoyl-CoA) (ECOAH4p), EC 1.1.1.n12, 4.2.1.119
   H2O + trans-dec-2-enoyl-CoA + 2.79899 Peroxisomal hydratase-dehydrogenase-epimerase => (R)-3-hydroxydecanoyl-CoA  (peroxisome)
   Genes: FOX2 [YKR009C]
   Evidence: PMID 12697341

35. 3-hydroxyacyl-CoA dehydrogenase (3-oxodecanoyl-CoA) (HACD4p), EC 1.1.1.n12, 4.2.1.119
   (R)-3-hydroxydecanoyl-CoA + NAD + 13.1322 Peroxisomal hydratase-dehydrogenase-epimerase => 3-oxodecanoyl-CoA + H+ + NADH  (peroxisome)
   Genes: FOX2 [YKR009C]
   Evidence: PMID 12697341

36. acetyl-CoA C-acyltransferase (octanoyl-CoA) (ACACT4p), EC 2.3.1.16
   3-oxodecanoyl-CoA + CoA + 2.64903 3-ketoacyl-CoA thiolase, peroxisomal => acetyl-CoA + octanoyl-CoA  (peroxisome)
   Genes: POT1 [YIL160C]

37. acyl-CoA oxidase (octanoyl-CoA) (r_2238), EC 1.3.3.6
   octanoyl-CoA + oxygen + 1.04985 Acyl-coenzyme A oxidase => hydrogen peroxide + trans-oct-2-enoyl-CoA  (peroxisome)
   Genes: POX1 [YGL205W]
   Evidence: PMID 12697341

38. 2-enoyl-CoA hydratase (3-hydroxyoctanoyl-CoA) (r_2256), EC 1.1.1.n12, 4.2.1.119
   H2O + trans-oct-2-enoyl-CoA + 1.8669 Peroxisomal hydratase-dehydrogenase-epimerase => (R)-3-hydroxyoctanoyl-CoA  (peroxisome)
   Genes: FOX2 [YKR009C]
   Evidence: PMID 12697341

39. 3-hydroxyacyl-CoA dehydrogenase (3-oxooctanoyl-CoA) (r_2273), EC 1.1.1.n12, 4.2.1.119
   NAD + (R)-3-hydroxyoctanoyl-CoA + 6.7274 Peroxisomal hydratase-dehydrogenase-epimerase => H+ + NADH + 3-oxooctanoyl-CoA  (peroxisome)
   Genes: FOX2 [YKR009C]
   Evidence: PMID 12697341

40. acetyl-CoA C-acyltransferase (hexanoyl-CoA) (ACACT3), EC 2.3.1.16
   CoA + 3-oxooctanoyl-CoA + 2.64903 3-ketoacyl-CoA thiolase, peroxisomal => acetyl-CoA + hexanoyl-CoA  (peroxisome)
   Genes: POT1 [YIL160C]
   Evidence: PMID 12697341

41. acyl-CoA oxidase (hexanoyl-CoA) (HMR_3098), EC 1.3.3.6
   oxygen + hexanoyl-CoA + 0.891599 Acyl-coenzyme A oxidase => hydrogen peroxide + trans-hex-2-enoyl-CoA  (peroxisome)
   Genes: POX1 [YGL205W]
   Evidence: PMID 12697341

42. 2-enoyl-CoA hydratase (3-hydroxyhexanoyl-CoA) (r_2255), EC 1.1.1.n12, 4.2.1.119
   H2O + trans-hex-2-enoyl-CoA + 2.90942 Peroxisomal hydratase-dehydrogenase-epimerase => (R)-3-hydroxyhexanoyl-CoA  (peroxisome)
   Genes: FOX2 [YKR009C]
   Evidence: PMID 12697341

43. 3-hydroxyacyl-CoA dehydrogenase (3-oxohexanoyl-CoA) (r_2272), EC 1.1.1.n12, 4.2.1.119
   NAD + (R)-3-hydroxyhexanoyl-CoA + 2.90942 Peroxisomal hydratase-dehydrogenase-epimerase => H+ + NADH + 3-oxohexanoyl-CoA  (peroxisome)
   Genes: FOX2 [YKR009C]
   Evidence: PMID 12697341

44. acetyl-CoA C-acyltransferase (butanoyl-CoA) (ACACT2), EC 2.3.1.16
   CoA + 3-oxohexanoyl-CoA + 2.90596 3-ketoacyl-CoA thiolase, peroxisomal => acetyl-CoA + 4 H+ + butanoyl-CoA  (peroxisome)
   Genes: POT1 [YIL160C]
   Evidence: PMID 12697341

45. acyl-CoA oxidase (butanoyl-CoA) (HMR_3102), EC 1.3.3.6
   oxygen + butanoyl-CoA + 1.90049 Acyl-coenzyme A oxidase => hydrogen peroxide + trans-but-2-enoyl-CoA  (peroxisome)
   Genes: POX1 [YGL205W]
   Evidence: PMID 12697341

46. 2-enoyl-CoA hydratase (3-hydroxybutanoyl-CoA) (r_2254), EC 1.1.1.n12, 4.2.1.119
   H2O + trans-but-2-enoyl-CoA + 2.90942 Peroxisomal hydratase-dehydrogenase-epimerase => (R)-3-hydroxybutanoyl-CoA  (peroxisome)
   Genes: FOX2 [YKR009C]
   Evidence: PMID 12697341

47. 3-hydroxyacyl-CoA dehydrogenase (3-oxobutanoyl-CoA) (r_2271), EC 1.1.1.n12, 4.2.1.119
   NAD + (R)-3-hydroxybutanoyl-CoA + 3.41158 Peroxisomal hydratase-dehydrogenase-epimerase => H+ + NADH + acetoacetyl-CoA  (peroxisome)
   Genes: FOX2 [YKR009C]
   Evidence: PMID 12697341

48. acetyl-CoA C-acyltransferase (acetyl-CoA) (ACACT1x), EC 2.3.1.16
   CoA + acetoacetyl-CoA + 1.58845 3-ketoacyl-CoA thiolase, peroxisomal => 2 acetyl-CoA  (peroxisome)
   Genes: POT1 [YIL160C]
   Evidence: PMID 12697341

49. delta3,delta2-enoyl-CoA isomerase (trans-dodec-3-enoyl-CoA) (FAOXC121x), EC 5.3.3.8
   trans-dodec-3-enoyl-CoA + 1.05978 3,2-trans-enoyl-CoA isomerase => trans-dodec-2-enoyl-CoA  (peroxisome)
   Genes: ECI1 [YLR284C]
   Evidence: PMID 12697341

50. acyl-CoA oxidase (palmitoleoyl-CoA) (r_2242), EC 1.3.3.6
   4 H+ + oxygen + palmitoleoyl-CoA(4-) + 1.90049 Acyl-coenzyme A oxidase => hydrogen peroxide + trans-2,cis-9-hexadecadienoyl-CoA  (peroxisome)
   Genes: POX1 [YGL205W]
   Evidence: PMID 12697341

51. 2-enoyl-CoA hydratase (3-hydroxy-cis-hexadec-9-enoyl-CoA) (r_2260), EC 1.1.1.n12, 4.2.1.119
   H2O + trans-2,cis-9-hexadecadienoyl-CoA + 2.90942 Peroxisomal hydratase-dehydrogenase-epimerase => (R)-3-hydroxy-cis-hexadec-9-enoyl-CoA  (peroxisome)
   Genes: FOX2 [YKR009C]
   Evidence: PMID 12697341

52. 3-hydroxyacyl-CoA dehydrogenase (3-oxo-cis-hexadec-9-enoyl-CoA) (r_2277), EC 1.1.1.n12, 4.2.1.119
   NAD + (R)-3-hydroxy-cis-hexadec-9-enoyl-CoA + 2.90942 Peroxisomal hydratase-dehydrogenase-epimerase => H+ + NADH + 3-oxo-cis-hexadec-9-enoyl-CoA  (peroxisome)
   Genes: FOX2 [YKR009C]
   Evidence: PMID 12697341

53. acetyl-CoA C-acyltransferase (cis-tetradec-7-enoyl-CoA) (r_2289), EC 2.3.1.16
   CoA + 3-oxo-cis-hexadec-9-enoyl-CoA + 1.79151 3-ketoacyl-CoA thiolase, peroxisomal => acetyl-CoA + cis-tetradec-7-enoyl-CoA  (peroxisome)
   Genes: POT1 [YIL160C]
   Evidence: PMID 12697341

54. acyl-CoA oxidase (cis-tetradec-7-enoyl-CoA) (r_2243), EC 1.3.3.6
   oxygen + cis-tetradec-7-enoyl-CoA + 1.90049 Acyl-coenzyme A oxidase => hydrogen peroxide + trans-2,cis-7-tetradecadienoyl-CoA  (peroxisome)
   Genes: POX1 [YGL205W]
   Evidence: PMID 12697341

55. 2-enoyl-CoA hydratase (3-hydroxy-cis-tetradec-7-enoyl-CoA) (r_2261), EC 1.1.1.n12, 4.2.1.119
   H2O + trans-2,cis-7-tetradecadienoyl-CoA + 2.90942 Peroxisomal hydratase-dehydrogenase-epimerase => (R)-3-hydroxy-cis-tetradec-7-enoyl-CoA  (peroxisome)
   Genes: FOX2 [YKR009C]
   Evidence: PMID 12697341

56. 3-hydroxyacyl-CoA dehydrogenase (3-oxo-cis-tetradec-7-enoyl-CoA) (r_2278), EC 1.1.1.n12, 4.2.1.119
   NAD + (R)-3-hydroxy-cis-tetradec-7-enoyl-CoA + 2.90942 Peroxisomal hydratase-dehydrogenase-epimerase => H+ + NADH + 3-oxo-cis-tetradec-7-enoyl-CoA  (peroxisome)
   Genes: FOX2 [YKR009C]
   Evidence: PMID 12697341

57. acetyl-CoA C-acyltransferase (cis-dodec-5-enoyl-CoA) (r_2290), EC 2.3.1.16
   CoA + 3-oxo-cis-tetradec-7-enoyl-CoA + 1.79151 3-ketoacyl-CoA thiolase, peroxisomal => acetyl-CoA + cis-dodec-5-enoyl-CoA  (peroxisome)
   Genes: POT1 [YIL160C]
   Evidence: PMID 12697341

58. acyl-CoA oxidase (cis-dodec-5-enoyl-CoA) (r_2244), EC 1.3.3.6
   oxygen + cis-dodec-5-enoyl-CoA + 1.90049 Acyl-coenzyme A oxidase => hydrogen peroxide + trans-2,cis-5-dodecadienoyl-CoA  (peroxisome)
   Genes: POX1 [YGL205W]
   Evidence: PMID 12697341

59. 2-enoyl-CoA hydratase (3-hydroxy-cis-dodec-5-enoyl-CoA) (r_2262), EC 1.1.1.n12, 4.2.1.119
   H2O + trans-2,cis-5-dodecadienoyl-CoA + 2.90942 Peroxisomal hydratase-dehydrogenase-epimerase => (R)-3-hydroxy-cis-dodec-5-enoyl-CoA  (peroxisome)
   Genes: FOX2 [YKR009C]
   Evidence: PMID 12697341

60. 3-hydroxyacyl-CoA dehydrogenase (3-oxo-cis-dodec-5-enoyl-CoA) (r_2279), EC 1.1.1.n12, 4.2.1.119
   NAD + (R)-3-hydroxy-cis-dodec-5-enoyl-CoA + 2.90942 Peroxisomal hydratase-dehydrogenase-epimerase => H+ + NADH + 3-oxo-cis-dodec-5-enoyl-CoA  (peroxisome)
   Genes: FOX2 [YKR009C]
   Evidence: PMID 12697341

61. acetyl-CoA C-acyltransferase (cis-dec-3-enoyl-CoA) (r_2291), EC 2.3.1.16
   CoA + 3-oxo-cis-dodec-5-enoyl-CoA + 1.79151 3-ketoacyl-CoA thiolase, peroxisomal => acetyl-CoA + cis-dec-3-enoyl-CoA  (peroxisome)
   Genes: POT1 [YIL160C]
   Evidence: PMID 12697341

62. delta3,delta2-enoyl-CoA isomerase (cis-dec-3-enoyl-CoA) (r_2295), EC 5.3.3.8
   cis-dec-3-enoyl-CoA + 1.05978 3,2-trans-enoyl-CoA isomerase => 4 H+ + trans-dec-2-enoyl-CoA  (peroxisome)
   Genes: ECI1 [YLR284C]
   Evidence: PMID 12697341

63. delta3,delta2-enoyl-CoA isomerase (trans-2,cis-5-dodecadienoyl-CoA) (r_2296), EC 5.3.3.8
   trans-2,cis-5-dodecadienoyl-CoA + 1.05978 3,2-trans-enoyl-CoA isomerase => trans-3,cis-5-dodecadienoyl-CoA  (peroxisome)
   Genes: ECI1 [YLR284C]
   Evidence: PMID 12697341

64. delta(3,5)-delta(2,4)-dienoyl-CoA isomerase (trans-3,cis-5-dodecadienoyl-CoA) (r_2301), EC 5.3.3.-
   trans-3,cis-5-dodecadienoyl-CoA + 1.95277 Delta(3,5)-Delta(2,4)-dienoyl-CoA isomerase => trans-2,trans-4-dodecadienoyl-CoA  (peroxisome)
   Genes: DCI1 [YOR180C]
   Evidence: PMID 12697341

65. acyl-CoA oxidase (oleoyl-CoA) (r_2245), EC 1.3.3.6
   oleoyl-CoA + oxygen + 0.911512 Acyl-coenzyme A oxidase => hydrogen peroxide + trans-2,cis-9-octadecadienoyl-CoA  (peroxisome)
   Genes: POX1 [YGL205W]
   Evidence: PMID 12697341

66. 2-enoyl-CoA hydratase (3-hydroxy-cis-octadec-9-enoyl-CoA) (r_2263), EC 1.1.1.n12, 4.2.1.119
   4 H+ + H2O + trans-2,cis-9-octadecadienoyl-CoA + 2.90942 Peroxisomal hydratase-dehydrogenase-epimerase => (R)-3-hydroxy-cis-octadec-9-enoyl-CoA  (peroxisome)
   Genes: FOX2 [YKR009C]
   Evidence: PMID 12697341

67. 3-hydroxyacyl-CoA dehydrogenase (3-oxo-cis-octadec-9-enoyl-CoA) (r_2280), EC 1.1.1.n12, 4.2.1.119
   NAD + (R)-3-hydroxy-cis-octadec-9-enoyl-CoA + 2.90942 Peroxisomal hydratase-dehydrogenase-epimerase => H+ + NADH + 3-oxo-cis-octadec-9-enoyl-CoA  (peroxisome)
   Genes: FOX2 [YKR009C]
   Evidence: PMID 12697341

68. acetyl-CoA C-acyltransferase (cis-hexadec-7-enoyl-CoA) (r_2292), EC 2.3.1.16
   CoA + 3-oxo-cis-octadec-9-enoyl-CoA + 1.79151 3-ketoacyl-CoA thiolase, peroxisomal => acetyl-CoA + cis-hexadec-7-enoyl-CoA  (peroxisome)
   Genes: POT1 [YIL160C]
   Evidence: PMID 12697341

69. acyl-CoA oxidase (cis-hexadec-7-enoyl-CoA) (r_2246), EC 1.3.3.6
   oxygen + cis-hexadec-7-enoyl-CoA + 1.90049 Acyl-coenzyme A oxidase => hydrogen peroxide + trans-2,cis-7-hexadecadienoyl-CoA  (peroxisome)
   Genes: POX1 [YGL205W]
   Evidence: PMID 12697341

70. 2-enoyl-CoA hydratase (3-hydroxy-cis-hexadec-7-enoyl-CoA) (r_2264), EC 1.1.1.n12, 4.2.1.119
   H2O + trans-2,cis-7-hexadecadienoyl-CoA + 2.90942 Peroxisomal hydratase-dehydrogenase-epimerase => (R)-3-hydroxy-cis-hexadec-7-enoyl-CoA  (peroxisome)
   Genes: FOX2 [YKR009C]
   Evidence: PMID 12697341

71. 3-hydroxyacyl-CoA dehydrogenase (3-oxo-cis-hexadec-7-enoyl-CoA) (r_2281), EC 1.1.1.n12, 4.2.1.119
   NAD + (R)-3-hydroxy-cis-hexadec-7-enoyl-CoA + 2.90942 Peroxisomal hydratase-dehydrogenase-epimerase => H+ + NADH + 3-oxo-cis-hexadec-7-enoyl-CoA  (peroxisome)
   Genes: FOX2 [YKR009C]
   Evidence: PMID 12697341

72. acetyl-CoA C-acyltransferase (cis-tetradec-5-enoyl-CoA) (r_2293), EC 2.3.1.16
   CoA + 3-oxo-cis-hexadec-7-enoyl-CoA + 1.79151 3-ketoacyl-CoA thiolase, peroxisomal => acetyl-CoA + cis-tetradec-5-enoyl-CoA  (peroxisome)
   Genes: POT1 [YIL160C]
   Evidence: PMID 12697341

73. acyl-CoA oxidase (cis-tetradec-5-enoyl-CoA) (r_2247), EC 1.3.3.6
   oxygen + cis-tetradec-5-enoyl-CoA + 1.90049 Acyl-coenzyme A oxidase => hydrogen peroxide + trans-2,cis-5-tetradecadienoyl-CoA  (peroxisome)
   Genes: POX1 [YGL205W]
   Evidence: PMID 12697341

74. 2-enoyl-CoA hydratase (3-hydroxy-cis-tetradec-5-enoyl-CoA) (r_2265), EC 1.1.1.n12, 4.2.1.119
   H2O + trans-2,cis-5-tetradecadienoyl-CoA + 2.90942 Peroxisomal hydratase-dehydrogenase-epimerase => (R)-3-hydroxy-cis-tetradec-5-enoyl-CoA  (peroxisome)
   Genes: FOX2 [YKR009C]
   Evidence: PMID 12697341

75. 3-hydroxyacyl-CoA dehydrogenase (3-oxo-cis-tetradec-5-enoyl-CoA) (r_2282), EC 1.1.1.n12, 4.2.1.119
   NAD + (R)-3-hydroxy-cis-tetradec-5-enoyl-CoA + 2.90942 Peroxisomal hydratase-dehydrogenase-epimerase => H+ + NADH + 3-oxo-cis-tetradec-5-enoyl-CoA  (peroxisome)
   Genes: FOX2 [YKR009C]
   Evidence: PMID 12697341

76. acetyl-CoA C-acyltransferase (cis-dodec-3-enoyl-CoA) (r_2294), EC 2.3.1.16
   CoA + 3-oxo-cis-tetradec-5-enoyl-CoA + 1.79151 3-ketoacyl-CoA thiolase, peroxisomal => acetyl-CoA + cis-dodec-3-enoyl-CoA  (peroxisome)
   Genes: POT1 [YIL160C]
   Evidence: PMID 12697341

77. delta3,delta2-enoyl-CoA isomerase (cis-dodec-3-enoyl-CoA) (r_2298), EC 5.3.3.8
   cis-dodec-3-enoyl-CoA + 0.31208 3,2-trans-enoyl-CoA isomerase => 4 H+ + trans-dodec-2-enoyl-CoA  (peroxisome)
   Genes: ECI1 [YLR284C]
   Evidence: PMID 12697341

78. delta3,delta2-enoyl-CoA isomerase (trans-2,cis-5-tetradecadienoyl-CoA) (r_2299), EC 5.3.3.8
   trans-2,cis-5-tetradecadienoyl-CoA + 1.05978 3,2-trans-enoyl-CoA isomerase => trans-3,cis-5-tetradecadienoyl-CoA  (peroxisome)
   Genes: ECI1 [YLR284C]
   Evidence: PMID 12697341

79. delta(3,5)-delta(2,4)-dienoyl-CoA isomerase (trans-3,cis-5-tetradecadienoyl-CoA) (r_2302), EC 5.3.3.-
   trans-3,cis-5-tetradecadienoyl-CoA + 1.95277 Delta(3,5)-Delta(2,4)-dienoyl-CoA isomerase => trans-2,trans-4-tetradecadienoyl-CoA  (peroxisome)
   Genes: DCI1 [YOR180C]
   Evidence: PMID 12697341

80. delta3,delta2-enoyl-CoA isomerase (trans-tetradec-3-enoyl-CoA) (r_2300), EC 5.3.3.8
   trans-tetradec-3-enoyl-CoA + 1.05978 3,2-trans-enoyl-CoA isomerase => 4 H+ + trans-tetradec-2-enoyl-CoA  (peroxisome)
   Genes: ECI1 [YLR284C]
   Evidence: PMID 12697341

81. acetyl-CoA C-acetyltransferase (ACACT1m), EC 2.3.1.9
   2 acetyl-CoA + 1.51512 Acetyl-CoA acetyltransferase => acetoacetyl-CoA + CoA  (mitochondrion)
   Genes: ERG10 [YPL028W]

82. acetyl-CoA C-acetyltransferase (rev) (ACACT1m_REV), EC 2.3.1.9
   acetoacetyl-CoA + CoA + 1.51512 Acetyl-CoA acetyltransferase => 2 acetyl-CoA  (mitochondrion)
   Genes: ERG10 [YPL028W]

83. acetyl-CoA C-acetyltransferase (ACACT1r), EC 2.3.1.9
   2 acetyl-CoA [cytoplasm] + 1.51512 Acetyl-CoA acetyltransferase [mitochondrion] => acetoacetyl-CoA [cytoplasm] + CoA [cytoplasm]
   Genes: ERG10 [YPL028W]

84. acetyl-CoA C-acetyltransferase (rev) (ACACT1r_REV), EC 2.3.1.9
   acetoacetyl-CoA [cytoplasm] + CoA [cytoplasm] + 1.51512 Acetyl-CoA acetyltransferase [mitochondrion] => 2 acetyl-CoA [cytoplasm]
   Genes: ERG10 [YPL028W]